nodulatedPlant (diCenzo-Lab/011_2023_Soybean_FBA): bja00052 bja00500 bja00520
Organism: an organism or community that the file does not name
3 reactions and 5 genes.
The model file names no subsystems; reactions are grouped by the subsystem or pathway that their identifiers have in BiGG, VMH, KEGG or MetaCyc, so a group may be only a fragment of its pathway.

1. Bacteroid_GALU
   Bacteroid_g1p + Bacteroid_h + Bacteroid_utp ⇌ Bacteroid_ppi + Bacteroid_udpg  (cytosol)
   Genes: Bacteroid_blr1499

2. Bacteroid_HEX1
   Bacteroid_atp + Bacteroid_glc_A → Bacteroid_adp + Bacteroid_g6p_A  (cytosol)
   Genes: Bacteroid_blr4550 or Bacteroid_blr4658

3. Bacteroid_PGMT
   Bacteroid_g1p + Bacteroid_h ⇌ Bacteroid_g6p_A  (cytosol)
   Genes: Bacteroid_bll8126 or Bacteroid_blr2389